One subsystem of B_wexlerae (DriesClose/Validation-PaRMMoSaHN), a genome-scale metabolic model of an organism or community that the file does not name: 5 reactions and 3 genes.

- H2O + phosphoserine -> Phosphate + L-Serine in the cytosol. O-phospho-L-serine phosphohydrolase (EC 3.1.3.3), encoded by KMAKEL_10595. KEGG R00582; MetaNetX MNXR103260.
- NAD + 3-Phosphoglycerate <-> H+ + NADH + 3-Phosphonooxypyruvate in the cytosol. 3-Phospho-D-glycerate:NAD+ 2-oxidoreductase (EC 1.1.1.95), encoded by KMAKEL_18105. KEGG R01513; MetaNetX MNXR102527.
- 2-Oxoglutarate + phosphoserine <-> L-Glutamate + 3-Phosphonooxypyruvate in the cytosol. 3-Phosphoserine:2-oxoglutarate aminotransferase (EC 2.6.1.52), encoded by KMAKEL_18100. KEGG R04173; MetaNetX MNXR103225.
- 2-Oxoglutarate + 4-(Phosphonooxy)-threonine <-> L-Glutamate + 2-Oxo-3-hydroxy-4-phosphobutanoate in the cytosol. O-Phospho-4-hydroxy-L-threonine:2-oxoglutarate aminotransferase (EC 2.6.1.52), encoded by KMAKEL_18100. KEGG R05085; MetaNetX MNXR102169.
- H2O + D-O-Phosphoserine -> Phosphate + D-Serine in the cytosol. D-O-Phosphoserine phosphohydrolase (EC 3.1.3.3), encoded by KMAKEL_10595. KEGG R02853; MetaNetX MNXR103265.

Genes: KMAKEL_10595, KMAKEL_18105, KMAKEL_18100

Subsystem: L-serine biosynthesis I